Transport, extracellular in Comamonas testosteroni CNB-2 (part 1 of 2)
Subsystem of AGORA 1.03 Comamonas testosteroni CNB-2, a genome-scale metabolic model of Comamonas testosteroni CNB-2. It holds 196 reactions and 156 genes.

reaction | equation | compartment | EC | gene rule | PMID
12DGR180ti: 1,2 diacylglycerol transport (extracellular to cytoplasm, n-C18:0) | 1,2-Diacyl-sn-glycerol (dioctadecanoyl, n-C18:0) [extracellular space] → 1,2-Diacyl-sn-glycerol (dioctadecanoyl, n-C18:0) [cytosol] | several | - | - | -
26DAPt2r: meso-2,6-Diaminoheptanedioate transport via proton symport, reversible | meso-2,6-Diaminoheptanedioate [extracellular space] + H+ [extracellular space] ⇌ meso-2,6-Diaminoheptanedioate [cytosol] + H+ [cytosol] | several | - | - | -
2DMMQ8abc: 2-Demethylmenaquinone 8 uptake via ABC transporter | 2-Demethylmenaquinone 8 [extracellular space] + ATP [cytosol] + H2O [cytosol] → 2-Demethylmenaquinone 8 [cytosol] + ADP [cytosol] + H+ [cytosol] + phosphate [cytosol] | several | - | - | -
2HYOXPLACt2r: 2-Hydroxyphenylacetate transport in via proton symport reversible | 2-Hydroxyphenylacetate [extracellular space] + H+ [extracellular space] ⇌ 2-Hydroxyphenylacetate [cytosol] + H+ [cytosol] | several | - | - | -
2OBUTt2r: 2-Oxobutanoate transport via proton symport, reversible | 2-Oxobutanoate [extracellular space] + H+ [extracellular space] ⇌ 2-Oxobutanoate [cytosol] + H+ [cytosol] | several | - | - | -
34DHPHEt2: L-Dopa transport in via proton symport | L-dopa [extracellular space] + H+ [extracellular space] → L-dopa [cytosol] + H+ [cytosol] | several | - | - | -
3MOPt2r: 3-Methyl-2-oxopentanoate transport via proton symport reversible | 3-methyl-2-oxopentanoate [extracellular space] + H+ [extracellular space] ⇌ 3-methyl-2-oxopentanoate [cytosol] + H+ [cytosol] | several | - | - | -
4ABZt2: 4-aminobenzoic acid transport via proton symport | 4-Aminobenzoate [extracellular space] + H+ [extracellular space] → 4-Aminobenzoate [cytosol] + H+ [cytosol] | several | - | - | -
5HTRPt2: L-Dopa transport in via proton symport | 5-hydroxy-L-tryptophan [extracellular space] + H+ [extracellular space] → 5-hydroxy-L-tryptophan [cytosol] + H+ [cytosol] | several | - | - | -
5MTAte: Transport of 5-S-Methyl-5-Thioadenosine | 5-Methylthioadenosine [extracellular space] ⇌ 5-Methylthioadenosine [cytosol] | several | - | - | -
ABUTt2r: Transport of 4-Aminobutyrate  via Proton Symport, Reversible | 4-Aminobutanoate [extracellular space] + H+ [extracellular space] ⇌ 4-Aminobutanoate [cytosol] + H+ [cytosol] | several | - | g.2973.peg.3482 | -
ACACt2: Acetoacetate Transport via Proton Symport | acetoacetate [extracellular space] + H+ [extracellular space] ⇌ acetoacetate [cytosol] + H+ [cytosol] | several | - | g.2973.peg.523 | -
ACGApts: N-Acetyl-D-glucosamine transport via PEP:Pyr PTS | N-acetyl-D-glucosamine [extracellular space] + Phosphoenolpyruvate [cytosol] → N-acetyl-D-glucosamine 6-phosphate(2-) [cytosol] + pyruvate [cytosol] | several | - | g.2973.peg.3335 and unknown genes | -
ACt2r: Acetate Reversible Transport via Proton Symport | acetate [extracellular space] + H+ [extracellular space] ⇌ acetate [cytosol] + H+ [cytosol] | several | - | - | -
ADNCNT3tc: Adenosine Transport Cnt3 | Adenosine [extracellular space] + H+ [extracellular space] ⇌ Adenosine [cytosol] + H+ [cytosol] | several | - | - | -
ADOCBLabc: Adenosylcobalamin transport via ABC system | Adenosylcobalamin [extracellular space] + ATP [cytosol] + H2O [cytosol] → Adenosylcobalamin [cytosol] + ADP [cytosol] + H+ [cytosol] + phosphate [cytosol] | several | - | g.2973.peg.1811 and unknown gene and g.2973.peg.1168 | -
AKGt2r: 2-oxoglutarate reversible transport via symport | 2-Oxoglutarate [extracellular space] + H+ [extracellular space] ⇌ 2-Oxoglutarate [cytosol] + H+ [cytosol] | several | - | g.2973.peg.4820 | -
ALAASPabc: L-alanyl-L-aspartate transport via ABC system | L-alanyl-L-aspartate [extracellular space] + ATP [cytosol] + H2O [cytosol] → ADP [cytosol] + L-alanyl-L-aspartate [cytosol] + H+ [cytosol] + phosphate [cytosol] | several | - | g.2973.peg.1973 or g.2973.peg.4808 | -
ALAGLNabc: L-alanyl-L-glutamine transport via ABC system | L-alanyl-L-glutamine [extracellular space] + ATP [cytosol] + H2O [cytosol] → ADP [cytosol] + L-alanyl-L-glutamine [cytosol] + H+ [cytosol] + phosphate [cytosol] | several | - | g.2973.peg.1973 or g.2973.peg.4808 | -
ALAGLUabc: L-alanyl-L-glutamate transport via ABC system | L-alanyl-L-glutamate [extracellular space] + ATP [cytosol] + H2O [cytosol] → ADP [cytosol] + L-alanyl-L-glutamate [cytosol] + H+ [cytosol] + phosphate [cytosol] | several | - | g.2973.peg.1973 or g.2973.peg.4808 | -
ALAGLYabc: L-alanylglycine transport via ABC system | L-alanylglycine [extracellular space] + ATP [cytosol] + H2O [cytosol] → ADP [cytosol] + L-alanylglycine [cytosol] + H+ [cytosol] + phosphate [cytosol] | several | - | g.2973.peg.1973 or g.2973.peg.4808 | -
ALAHISabc: L-alanyl-L-histidine transport via ABC system | L-alanyl-L-histidine [extracellular space] + ATP [cytosol] + H2O [cytosol] → ADP [cytosol] + L-alanyl-L-histidine [cytosol] + H+ [cytosol] + phosphate [cytosol] | several | - | g.2973.peg.1973 or g.2973.peg.4808 | -
ALALEUabc: L-alanyl-L-leucine transport via ABC system | L-alanyl-L-leucine [extracellular space] + ATP [cytosol] + H2O [cytosol] → ADP [cytosol] + L-alanyl-L-leucine [cytosol] + H+ [cytosol] + phosphate [cytosol] | several | - | g.2973.peg.1973 or g.2973.peg.4808 | -
ALATHRabc: L-alanyl-L-threonine transport via ABC system | L-alanyl-L-threonine [extracellular space] + ATP [cytosol] + H2O [cytosol] → ADP [cytosol] + L-alanyl-L-threonine [cytosol] + H+ [cytosol] + phosphate [cytosol] | several | - | g.2973.peg.1973 or g.2973.peg.4808 | -
ALAt2r: L-Alanine Reversible Transport via Proton Symport | L-alanine [extracellular space] + H+ [extracellular space] ⇌ L-alanine [cytosol] + H+ [cytosol] | several | - | - | -
ALLTNt2r: Allatoin transport in via proton symport | Allantoin [extracellular space] + H+ [extracellular space] ⇌ Allantoin [cytosol] + H+ [cytosol] | several | - | g.2973.peg.1906 | -
ARBTpts: arbutin transport via PEP:Pyr PTS | Arbutin [extracellular space] + Phosphoenolpyruvate [cytosol] → Arbutin 6-phosphate [cytosol] + pyruvate [cytosol] | several | - | unknown genes and g.2973.peg.3335 and unknown gene | -
ARBabc: L-arabinose transport via ABC system | L-arabinose [extracellular space] + ATP [cytosol] + H2O [cytosol] → ADP [cytosol] + L-arabinose [cytosol] + H+ [cytosol] + phosphate [cytosol] | several | 3.6.3.17 | g.2973.peg.606 and unknown genes | -
ARGt2r: L-arganine reversible transport via proton symport | L-argininium(1+) [extracellular space] + H+ [extracellular space] ⇌ L-argininium(1+) [cytosol] + H+ [cytosol] | several | - | - | -
ASNt2r: L-asparagine reversible transport via proton symport | L-asparagine [extracellular space] + H+ [extracellular space] ⇌ L-asparagine [cytosol] + H+ [cytosol] | several | - | - | -
ASO3t: arsenite transport via diffusion | arsenite [extracellular space] ⇌ arsenite [cytosol] | several | - | g.2973.peg.2937 or g.2973.peg.4634 or g.2973.peg.1057 | -
ASO4t: Arsenate transport via permease | arsenate [extracellular space] ⇌ arsenate [cytosol] | several | - | g.2973.peg.2937 or g.2973.peg.4634 or g.2973.peg.1057 | -
ASPabc: L-aspartate transport via ABC system | L-aspartate(1-) [extracellular space] + ATP [cytosol] + H2O [cytosol] → ADP [cytosol] + L-aspartate(1-) [cytosol] + H+ [cytosol] + phosphate [cytosol] | several | 3.6.3.21 | g.2973.peg.3649 and (g.2973.peg.382 or g.2973.peg.4543 or g.2973.peg.4857 or g.2973.peg.3105 or g.2973.peg.475 or g.2973.peg.2955) and g.2973.peg.3159 and g.2973.peg.3957 | -
ASPt2r: L-aspartate reversible transport via proton symport | L-aspartate(1-) [extracellular space] + H+ [extracellular space] ⇌ L-aspartate(1-) [cytosol] + H+ [cytosol] | several | - | - | -
BHBtp: Transport of (R)-3-hydroxybutanoate [extraorganism-cytosol](passive) | (R)-3-hydroxybutyrate [extracellular space] ⇌ (R)-3-hydroxybutyrate [cytosol] | several | - | g.2973.peg.2492 | -
BTNabc: Biotin transport via ABC system | ATP [cytosol] + Biotin [extracellular space] + H2O [cytosol] → ADP [cytosol] + Biotin [cytosol] + H+ [cytosol] + phosphate [cytosol] | several | - | g.2973.peg.1634 | -
BUTSO3abc: butanesulfonate transport via ABC system | ATP [cytosol] + butanesulfonate [extracellular space] + H2O [cytosol] → ADP [cytosol] + butanesulfonate [cytosol] + H+ [cytosol] + phosphate [cytosol] | several | - | (g.2973.peg.2867 or g.2973.peg.2249) and (g.2973.peg.4349 or g.2973.peg.2400) and (g.2973.peg.4649 or g.2973.peg.2292) | -
BUTt2: Butyrate transport via proton symport | butyrate [extracellular space] + H+ [extracellular space] → butyrate [cytosol] + H+ [cytosol] | several | - | g.2973.peg.523 | -
CAt4i: Calcium transport via proton antiport, irreversible | calcium(2+) [extracellular space] + H+ [cytosol] → calcium(2+) [cytosol] + H+ [extracellular space] | several | - | unknown gene | -
CBL1abc: Cob(1)alamin transport via ABC system | ATP [cytosol] + Cob(I)alamin [extracellular space] + H2O [cytosol] → ADP [cytosol] + Cob(I)alamin [cytosol] + H+ [cytosol] + phosphate [cytosol] | several | 3.6.3.33 | unknown gene and g.2973.peg.1811 and g.2973.peg.1168 and (g.2973.peg.1254 or g.2973.peg.1883) | -
CBL2abc: Cob(II)alamin transport via ABC system | ATP [cytosol] + Cob(II)alamin [extracellular space] + H2O [cytosol] → ADP [cytosol] + Cob(II)alamin [cytosol] + H+ [cytosol] + phosphate [cytosol] | several | - | unknown gene and g.2973.peg.1811 and g.2973.peg.1168 | -
CD2abc1: cadmium transport out via ABC system | ATP [cytosol] + Cadmium [cytosol] + H2O [cytosol] → ADP [cytosol] + Cadmium [extracellular space] + H+ [cytosol] + phosphate [cytosol] | several | 3.6.3.3, 3.6.3.46 | g.2973.peg.872 or g.2973.peg.1659 or g.2973.peg.1445 or g.2973.peg.1731 or g.2973.peg.1455 | -
CD2t6r: cadmium transport out via antiport, reversible | Cadmium [cytosol] + H+ [extracellular space] + potassium [extracellular space] ⇌ Cadmium [extracellular space] + H+ [cytosol] + potassium [cytosol] | several | - | g.2973.peg.3939 | -
Kt1r: potassium transport via uniport reversible (facilitated diffusion) | potassium [extracellular space] ⇌ potassium [cytosol] | several | - | g.2973.peg.3320 | -
Kt3: potassium proton antiporter irreversible | H+ [extracellular space] + potassium [cytosol] → H+ [cytosol] + potassium [extracellular space] | several | - | g.2973.peg.4153 or g.2973.peg.4030 | -
HKt: H+/K+ Gastric/Non-Gastric P-ATPase And ABC ATPase | ATP [cytosol] + H2O [cytosol] + potassium [extracellular space] → ADP [cytosol] + H+ [extracellular space] + potassium [cytosol] + phosphate [cytosol] | several | 3.6.3.10, 3.6.3.12 | g.2973.peg.4685 or g.2973.peg.4282 or g.2973.peg.4891 | -
ZN2t4: Zinc transport out via antiport | H+ [extracellular space] + potassium [extracellular space] + Zinc [cytosol] ⇌ H+ [cytosol] + potassium [cytosol] + Zinc [extracellular space] | several | - | g.2973.peg.3939 | -
CGLYabc: L-cysteinylglycine transport via ABC system | ATP [cytosol] + L-cysteinylglycine [extracellular space] + H2O [cytosol] → ADP [cytosol] + L-cysteinylglycine [cytosol] + H+ [cytosol] + phosphate [cytosol] | several | - | g.2973.peg.1973 or g.2973.peg.4808 | -
CO2t: CO2 Transporter via Diffusion | CO2 [extracellular space] ⇌ CO2 [cytosol] | several | - | unknown gene | -
CSNt2: cytosine transport in via proton symport | cytosine [extracellular space] + H+ [extracellular space] → cytosine [cytosol] + H+ [cytosol] | several | - | g.2973.peg.1906 | -
CYNTt2: Cyanate transport via proton symport | Cyanate [extracellular space] + H+ [extracellular space] → Cyanate [cytosol] + H+ [cytosol] | several | - | g.2973.peg.2576 | -
CYSt2r: L-cysteine reversible transport via proton symport | L-cysteine [extracellular space] + H+ [extracellular space] ⇌ L-cysteine [cytosol] + H+ [cytosol] | several | - | - | -
CYTDt2r: Cytidine Transport in via Proton Symport, Reversible | Cytidine [extracellular space] + H+ [extracellular space] ⇌ Cytidine [cytosol] + H+ [cytosol] | several | - | - | -
DADNt2r: deoxyadenosine transport in via proton symport reversible | 2-deoxyadenosine [extracellular space] + H+ [extracellular space] ⇌ 2-deoxyadenosine [cytosol] + H+ [cytosol] | several | - | - | -
DALAt2r: D-Alanine Transport via Proton Symport | D-alanine [extracellular space] + H+ [extracellular space] ⇌ D-alanine [cytosol] + H+ [cytosol] | several | - | g.2973.peg.684 or (unknown gene and g.2973.peg.684) | -
DOPAt2: Dopamine transport out via proton symport | dopaminium(1+) [cytosol] + H+ [cytosol] → dopaminium(1+) [extracellular space] + H+ [extracellular space] | several | - | - | -
DSERt2r: d_Serine transport via proton symport | H+ [extracellular space] + D-serine [extracellular space] ⇌ H+ [cytosol] + D-serine [cytosol] | several | - | g.2973.peg.684 | -
ETHSO3abc: ethanesulfonate transport via ABC system | ATP [cytosol] + ethanesulfonate [extracellular space] + H2O [cytosol] → ADP [cytosol] + ethanesulfonate [cytosol] + H+ [cytosol] + phosphate [cytosol] | several | - | (g.2973.peg.4649 or g.2973.peg.2292) and (g.2973.peg.4349 or g.2973.peg.2400) and (g.2973.peg.2867 or g.2973.peg.2249) | -
FE2abc: iron (II) transport via ABC system | ATP [cytosol] + Fe2+ [extracellular space] + H2O [cytosol] → ADP [cytosol] + Fe2+ [cytosol] + H+ [cytosol] + phosphate [cytosol] | several | - | g.2973.peg.3610 | -
FE2DH: Fe2 NAD oxidoreductase | 2 Fe2+ + H+ + NAD+ ⇌ 2 Fe3+ + NADH | cytosol | - | g.2973.peg.4684 | -
FE3abc: iron (III) transport via ABC system | ATP [cytosol] + Fe3+ [extracellular space] + H2O [cytosol] → ADP [cytosol] + Fe3+ [cytosol] + H+ [cytosol] + phosphate [cytosol] | several | 3.6.3.30 | unknown gene | -
FOLt: Folate transport via proton simport | Folate [extracellular space] + H+ [extracellular space] ⇌ Folate [cytosol] + H+ [cytosol] | several | - | unknown gene | -
FORt: formate transport via diffusion | Formate [extracellular space] ⇌ Formate [cytosol] | several | - | - | -
FRUpts: D-fructose transport via PEP:Pyr PTS | D-Fructose [extracellular space] + Phosphoenolpyruvate [cytosol] → D-Fructose 1-phosphate [cytosol] + pyruvate [cytosol] | several | - | unknown gene and g.2973.peg.3335 and unknown genes | -
FUMt2r: fumarate reversible transport via symport | Fumarate [extracellular space] + H+ [extracellular space] ⇌ Fumarate [cytosol] + H+ [cytosol] | several | - | (g.2973.peg.2123 or g.2973.peg.3935 or g.2973.peg.4472) or (g.2973.peg.4860 or g.2973.peg.1042) | -
GALCTNt2r: D-galactonate transport via proton symport, reversible | D-Galactonate [extracellular space] + H+ [extracellular space] ⇌ D-Galactonate [cytosol] + H+ [cytosol] | several | - | g.2973.peg.4486 | -
GALTpts: Galactitol transport via PEP:Pyr PTS | galactitol [extracellular space] + Phosphoenolpyruvate [cytosol] → Galactitol 1-phosphate [cytosol] + pyruvate [cytosol] | several | - | unknown genes and g.2973.peg.3335 and unknown genes | -
GAMpts: D-glucosamine transport via PEP:Pyr PTS | D-Glucosamine [extracellular space] + Phosphoenolpyruvate [cytosol] → D-Glucosamine 6-phosphate [cytosol] + pyruvate [cytosol] | several | - | unknown gene and g.2973.peg.3335 | -
GCALDt: Glycoaldehydye reversible transport | glycolaldehyde [extracellular space] ⇌ glycolaldehyde [cytosol] | several | - | - | -
GLCNt2r: D-gluconate transport via proton symport, reversible | D-gluconate [extracellular space] + H+ [extracellular space] ⇌ D-gluconate [cytosol] + H+ [cytosol] | several | - | - | -
GLCabc: D-glucose transport via ABC system | ATP [cytosol] + D-glucose [extracellular space] + H2O [cytosol] → ADP [cytosol] + D-glucose [cytosol] + H+ [cytosol] + phosphate [cytosol] | several | 3.6.3.17 | unknown gene and g.2973.peg.606 and unknown gene | -
GLCpts: D-glucose transport via PEP:Pyr PTS | D-glucose [extracellular space] + Phosphoenolpyruvate [cytosol] → D-Glucose 6-phosphate [cytosol] + pyruvate [cytosol] | several | - | unknown genes and g.2973.peg.3335 and unknown gene | -
GLNabc: L-glutamine transport via ABC system | ATP [cytosol] + L-glutamine [extracellular space] + H2O [cytosol] → ADP [cytosol] + L-glutamine [cytosol] + H+ [cytosol] + phosphate [cytosol] | several | 3.6.3.21 | g.2973.peg.1602 and g.2973.peg.1763 and unknown gene | -
GLNt2r: L-glutamine reversible transport via proton symport | L-glutamine [extracellular space] + H+ [extracellular space] ⇌ L-glutamine [cytosol] + H+ [cytosol] | several | - | - | -
GLUabc: L-glutamate transport via ABC system | ATP [cytosol] + L-glutamate(1-) [extracellular space] + H2O [cytosol] → ADP [cytosol] + L-glutamate(1-) [cytosol] + H+ [cytosol] + phosphate [cytosol] | several | 3.6.3.21 | g.2973.peg.3957 and g.2973.peg.3649 and (g.2973.peg.382 or g.2973.peg.4543 or g.2973.peg.4857 or g.2973.peg.3105 or g.2973.peg.475 or g.2973.peg.2955) and g.2973.peg.3159 | -
GLUt2r: L-glutamate transport via proton symport, reversible | L-glutamate(1-) [extracellular space] + H+ [extracellular space] ⇌ L-glutamate(1-) [cytosol] + H+ [cytosol] | several | - | - | -
GLYASNabc: Glycyl-L-asparagine transport via ABC system | ATP [cytosol] + Glycyl-L-asparagine [extracellular space] + H2O [cytosol] → ADP [cytosol] + Glycyl-L-asparagine [cytosol] + H+ [cytosol] + phosphate [cytosol] | several | - | g.2973.peg.1973 or g.2973.peg.4808 | -
GLYASPabc: Glycyl-L-aspartate transport via ABC system | ATP [cytosol] + Glycyl-L-aspartate [extracellular space] + H2O [cytosol] → ADP [cytosol] + Glycyl-L-aspartate [cytosol] + H+ [cytosol] + phosphate [cytosol] | several | - | g.2973.peg.1973 or g.2973.peg.4808 | -
GLYBabc: Glycine betaine transport via ABC system | ATP [cytosol] + glycine betaine [extracellular space] + H2O [cytosol] → ADP [cytosol] + glycine betaine [cytosol] + H+ [cytosol] + phosphate [cytosol] | several | - | g.2973.peg.971 or (g.2973.peg.481 or g.2973.peg.187) | -
GLYC3Pabc: sn-Glycerol 3-phosphate transport via ABC system | ATP [cytosol] + Glycerol 3-phosphate [extracellular space] + H2O [cytosol] → ADP [cytosol] + Glycerol 3-phosphate [cytosol] + H+ [cytosol] + phosphate [cytosol] | several | 3.6.3.20 | g.2973.peg.4102 or (g.2973.peg.551 or g.2973.peg.4001) or g.2973.peg.4777 or g.2973.peg.4163 | -
GLYCLTt2r: glycolate transport via proton symport, reversible | glycolate [extracellular space] + H+ [extracellular space] ⇌ glycolate [cytosol] + H+ [cytosol] | several | - | - | -
GLYCYSabc: Gly-Cys ABC transporter | ATP [cytosol] + Gly-Cys [extracellular space] + H2O [cytosol] → ADP [cytosol] + Gly-Cys [cytosol] + H+ [cytosol] + phosphate [cytosol] | several | - | g.2973.peg.1973 or g.2973.peg.4808 | -
GLYCt: Glycerol Transport via Channel | Glycerol [cytosol] ⇌ Glycerol [extracellular space] | several | - | - | -
GLYGLNabc: Glycyl-L-glutamine transport via ABC system | ATP [cytosol] + Glycyl-L-glutamine [extracellular space] + H2O [cytosol] → ADP [cytosol] + Glycyl-L-glutamine [cytosol] + H+ [cytosol] + phosphate [cytosol] | several | - | g.2973.peg.1973 or g.2973.peg.4808 | -
GLYGLUabc: Glycyl-L-glutamate transport via ABC system | ATP [cytosol] + Glycyl-L-glutamate [extracellular space] + H2O [cytosol] → ADP [cytosol] + Glycyl-L-glutamate [cytosol] + H+ [cytosol] + phosphate [cytosol] | several | - | g.2973.peg.1973 or g.2973.peg.4808 | -
GLYLEUPEPT1tc: Transport of Glycylleucine by the Apical Pept1 Amino Acid Transporters | Glycylleucine [extracellular space] + H+ [extracellular space] → Glycylleucine [cytosol] + H+ [cytosol] | several | - | g.2973.peg.1973 or g.2973.peg.4808 | -
GLYMETabc: Glycyl-L-methionine transport via ABC system | ATP [cytosol] + Glycyl-L-methionine [extracellular space] + H2O [cytosol] → ADP [cytosol] + Glycyl-L-methionine [cytosol] + H+ [cytosol] + phosphate [cytosol] | several | - | g.2973.peg.1973 or g.2973.peg.4808 | -
GLYPHEabc: Glycyl-L-phenylalanine transport via ABC system | ATP [cytosol] + Glycylphenylalanine [extracellular space] + H2O [cytosol] → ADP [cytosol] + Glycylphenylalanine [cytosol] + H+ [cytosol] + phosphate [cytosol] | several | - | g.2973.peg.1973 or g.2973.peg.4808 | -
GLYPROabc: Glycyl-L-proline transport via ABC system | ATP [cytosol] + Glycylproline [extracellular space] + H2O [cytosol] → ADP [cytosol] + Glycylproline [cytosol] + H+ [cytosol] + phosphate [cytosol] | several | - | g.2973.peg.1973 or g.2973.peg.4808 | -
GLYTYRabc: Glycyl-L-tyrosine transport via ABC system | ATP [cytosol] + Glycyl-L-tyrosine [extracellular space] + H2O [cytosol] → ADP [cytosol] + Glycyl-L-tyrosine [cytosol] + H+ [cytosol] + phosphate [cytosol] | several | - | g.2973.peg.1973 or g.2973.peg.4808 | -
GLYt2r: Glycine Reversible Transport via Proton Symport | Glycine [extracellular space] + H+ [extracellular space] ⇌ Glycine [cytosol] + H+ [cytosol] | several | - | g.2973.peg.684 | -
GTHRDt2: glutathione transport | Reduced glutathione [extracellular space] → Reduced glutathione [cytosol] | several | - | - | -
GUAt: Transport of Guanine | Guanine [extracellular space] ⇌ Guanine [cytosol] | several | - | - | -
GUAt2: guanine transport in via proton symport | Guanine [extracellular space] + H+ [extracellular space] → Guanine [cytosol] + H+ [cytosol] | several | - | - | -
H2Ot: H2O Transport via Diffusion | H2O [extracellular space] ⇌ H2O [cytosol] | several | - | unknown gene | -
H2St: h2s transport (diffusion) | Hydrogen sulfide [extracellular space] ⇌ Hydrogen sulfide [cytosol] | several | - | - | -
HEMEti: Heme transport via ABC system | ATP [cytosol] + H2O [cytosol] + Protoheme [extracellular space] → ADP [cytosol] + H+ [cytosol] + Protoheme [cytosol] + phosphate [cytosol] | several | 3.6.3.41 | - | -
HEXSabc: hexanesulfonate transport via ABC system | ATP [cytosol] + H2O [cytosol] + hexanesulfonate [extracellular space] → ADP [cytosol] + H+ [cytosol] + hexanesulfonate [cytosol] + phosphate [cytosol] | several | - | (g.2973.peg.4349 or g.2973.peg.2400) and (g.2973.peg.2249 or g.2973.peg.2867) and (g.2973.peg.2292 or g.2973.peg.4649) | -
HG2abc: Mercury (Hg+2) ABC transporter | ATP [cytosol] + H2O [cytosol] + Hg2+ [cytosol] → ADP [cytosol] + H+ [cytosol] + Hg2+ [extracellular space] + phosphate [cytosol] | several | - | g.2973.peg.1659 or g.2973.peg.1445 or g.2973.peg.1731 or g.2973.peg.872 or g.2973.peg.1455 | -
HISTAt2: Histamine transport out via proton symport | H+ [cytosol] + histamium [cytosol] → H+ [extracellular space] + histamium [extracellular space] | several | - | - | -
HISt2r: L-histidine reversible transport via proton symport | H+ [extracellular space] + L-histidine [extracellular space] ⇌ H+ [cytosol] + L-histidine [cytosol] | several | - | - | -
HPACt2r: hydroxyphenylacetate transport in via proton symporter | 4-hydroxyphenylacetate [extracellular space] + H+ [extracellular space] ⇌ 4-hydroxyphenylacetate [cytosol] + H+ [cytosol] | several | - | - | -